Path2Models BMID000000140741: Ubiquinone and other terpenoid-quinone biosynthesis
Organism: Dehalococcoides sp. (strain CBDB1)
7 reactions and 5 genes.
The model assigns no subsystems; reactions are grouped by the KEGG pathway of their KEGG reaction, so a group may be only a fragment of its pathway. Arrows are two-way because the pipeline did not curate directions.

1. R06859 (MNXR60302_i), EC 2.1.1.163
   H(+) + Phylloquinone + S-adenosyl-L-homocysteine <-> S-adenosyl-L-methionine + demethylphylloquinone  (intracellular)
   Genes: cbdb_A349 or cbdb_A350

2. R06858 (MNXR60301_i), EC 2.5.1.-
   1,4-dihydroxy-2-naphthoate + Phytyl diphosphate <-> diphosphate(3-) + CO(2) + demethylphylloquinone  (intracellular)
   Genes: cbdb_A352

3. all-trans-polyprenyl diphosphate:1,4-dihydroxy-2-naphthoate polyprenyltransferase (MNXR59899_i), EC 2.5.1.74
   1,4-dihydroxy-2-naphthoate + all-trans-Octaprenyl diphosphate <-> diphosphate(3-) + CO(2) + 2-Demethylmenaquinone  (intracellular)
   Genes: cbdb_A352

4. S-adenosyl-L-methione:demethylmenaquinone methyltransferase (MNXR59755_i), EC 2.1.1.163
   H(+) + S-adenosyl-L-homocysteine + Menaquinone <-> S-adenosyl-L-methionine + 2-Demethylmenaquinone  (intracellular)
   Genes: cbdb_A349 or cbdb_A350

5. R08774 (MNXR60917_i), EC 2.1.1.201
   S-adenosyl-L-homocysteine + 2-Polyprenyl-3-methyl-6-methoxy-1,4-benzoquinone <-> S-adenosyl-L-methionine + 2-Polyprenyl-6-methoxy-1,4-benzoquinone  (intracellular)
   Genes: cbdb_A349 or cbdb_A350

6. methyltransferase (MNXR56039_i), EC 2.1.1.163, 2.1.1.201
   H(+) + S-adenosyl-L-homocysteine + 2-Octaprenyl-3-methyl-6-methoxy-1,4-benzoquinone <-> S-adenosyl-L-methionine + 6-methoxy-2-octaprenyl-1,4-benzoquinone  (intracellular)
   Genes: cbdb_A349 or cbdb_A350

7. L-tyrosine:2-oxoglutarate aminotransferase (MNXR32524_i), EC 2.6.1.1, 2.6.1.5, 2.6.1.57, 2.6.1.9
   2-oxoglutarate + L-tyrosine zwitterion <-> 3-(4-hydroxyphenyl)pyruvate + L-glutamate  (intracellular)
   Genes: cbdb_A639 or cbdb_A825